Glycolysis/gluconeogenesis in Escherichia coli MP021561 3
Subsystem of AGORA2 Escherichia coli MP021561 3, a genome-scale metabolic model of Escherichia coli MP021561 3, version 2.01. It holds 37 reactions and 67 genes.

- Water + Salicin 6-phosphate => 2-(Hydroxymethyl)phenol + D-Glucose 6-phosphate in the cytosol. 6-phospho-beta-glucosidase (EC 3.2.1.86), encoded by WP_001363803.1 or WP_000012613.1 or ECMP0215613_RS18145 or ECMP0215613_RS11380 or ECMP0215613_RS23270 or WP_000078722.1 or WP_000110312.1 or WP_000643236.1.
- D-Glucose 6-phosphate <=> beta-D-glucose 6-phosphate in the cytosol. alpha-D-Glucose 6-phosphate ketol-isomerase (EC 5.3.1.9), encoded by ECMP0215613_RS24850 or WP_000790009.1.
- beta-D-glucose 6-phosphate <=> D-Fructose 6-phosphate in the cytosol. beta-D-Glucose 6-phosphate ketol-isomerase (EC 5.3.1.9), encoded by WP_000790009.1 or ECMP0215613_RS24850.
- ATP + D-Fructose 6-phosphate => ADP + D-Fructose 1,6-bisphosphate + proton in the cytosol. Phosphofructokinase (EC 2.7.1.11), encoded by 1116137.3.2457_23.peg or 1116137.3.4827_22.peg.
- D-Fructose 1,6-bisphosphate <=> Dihydroxyacetone phosphate + Glyceraldehyde 3-phosphate in the cytosol. Fructose-Bisphosphate Aldolase (EC 4.1.2.13), encoded by 1116137.3.2757_4.peg or 1116137.3.3622_5.peg.
- Dihydroxyacetone phosphate <=> Glyceraldehyde 3-phosphate in the cytosol. Triose-Phosphate Isomerase (EC 5.3.1.1), encoded by 1116137.3.4830_45.peg.
- Glyceraldehyde 3-phosphate + Nicotinamide adenine dinucleotide + hydrogenphosphate <=> 3-Phospho-D-glyceroyl phosphate + proton + Nicotinamide adenine dinucleotide - reduced in the cytosol. Glyceraldehyde-3-Phosphate Dehydrogenase (EC 1.2.1.12, 1.2.1.59), encoded by 1116137.3.2129_11.peg.
- 3-Phospho-D-glyceroyl phosphate + Water => 3-Phospho-D-glycerate + proton + hydrogenphosphate in the cytosol. Acylphosphatase (EC 3.6.1.7), encoded by ECMP0215613_RS08045.
- 3-Phospho-D-glycerate + ATP <=> 3-Phospho-D-glyceroyl phosphate + ADP in the cytosol. Phosphoglycerate Kinase (EC 2.7.2.3), encoded by 1116137.3.3623_30.peg.
- D-Glycerate 2-phosphate <=> 3-Phospho-D-glycerate in the cytosol. Phosphoglycerate Mutase (EC 5.4.2.1, 5.4.2.11, 5.4.2.12), encoded by 1116137.3.1340_33.peg or 1116137.3.5412_33.peg.
- D-Fructose 1,6-bisphosphate + Water => D-Fructose 6-phosphate + hydrogenphosphate in the cytosol. Fructose-Bisphosphatase (EC 3.1.3.11), encoded by 1116137.3.3632_10.peg or 1116137.3.4836_10.peg or 1116137.3.5156_8.peg.
- D-Glucose 6-phosphate <=> D-Fructose 6-phosphate in the cytosol. Glucose-6-Phosphate Isomerase (EC 5.3.1.9), encoded by 1116137.3.4937_27.peg.
- beta D-Glucose 1-phosphate <=> beta-D-glucose 6-phosphate in the cytosol. phosphoglucomutase (EC 5.4.2.2), encoded by (ECMP0215613_RS10345 or WP_000775799.1) or (WP_000775799.1 or ECMP0215613_RS10345).
- D-Glucose 1-phosphate <=> D-Glucose 6-phosphate in the cytosol. Phosphoglucomutase (EC 5.4.2.2, 5.4.2.5, 5.4.2.8), encoded by (ECMP0215613_RS06450 or WP_001295675.1) or (WP_000775799.1 or ECMP0215613_RS10345).
- Water + Salicin 6-phosphate => 2-(Hydroxymethyl)phenol + beta-D-glucose 6-phosphate in the cytosol. Salicin 6 phosphate glucohydrolase (EC 3.2.1.86), encoded by ECMP0215613_RS16830 or (WP_000012613.1 or ECMP0215613_RS18145 or WP_001363803.1 or WP_000643236.1 or WP_000078722.1 or ECMP0215613_RS23270 or WP_000110312.1 or ECMP0215613_RS11380) or (ECMP0215613_RS18145 or WP_000012613.1 or WP_001363803.1 or WP_000643236.1 or ECMP0215613_RS11380 or WP_000110312.1 or ECMP0215613_RS23270 or WP_000078722.1).
- Arbutin 6-phosphate + Water => D-Glucose 6-phosphate + Hydroquinone in the cytosol. Arbutin 6-phosphate glucohydrolase (EC 3.2.1.86), encoded by WP_000643236.1 or ECMP0215613_RS23270 or WP_000078722.1 or WP_000110312.1 or ECMP0215613_RS11380 or WP_000012613.1 or ECMP0215613_RS18145 or WP_001363803.1.
- Arbutin 6-phosphate + Water => beta-D-glucose 6-phosphate + Hydroquinone in the cytosol. Arbutin 6-phosphate glucohydrolase (EC 3.2.1.86), encoded by ECMP0215613_RS16830 or (ECMP0215613_RS11380 or WP_000110312.1 or WP_000078722.1 or ECMP0215613_RS23270 or WP_000643236.1 or WP_001363803.1 or ECMP0215613_RS18145 or WP_000012613.1) or (WP_000643236.1 or ECMP0215613_RS11380 or WP_000110312.1 or WP_000078722.1 or ECMP0215613_RS23270 or ECMP0215613_RS18145 or WP_000012613.1 or WP_001363803.1).
- alpha-D-Hexose 1-phosphate <=> alpha-D-Hexose 6-phosphate in the cytosol. alpha-D-Hexose 1-phosphate 1,6-phosphomutase, encoded by ECMP0215613_RS10345 or WP_000775799.1.
- Ethanol + Nicotinamide adenine dinucleotide <=> Acetaldehyde + proton + Nicotinamide adenine dinucleotide - reduced in the cytosol. alcohol dehydrogenase (ethanol) (EC 1.1.1.1, 1.1.1.71), encoded by (WP_000061766.1 or ECMP0215613_RS09925 or WP_000855625.1 or ECMP0215613_RS29600 or ECMP0215613_RS04680 or ECMP0215613_RS26130 or ECMP0215613_RS22570 or ECMP0215613_RS11085) or (WP_000061766.1 or ECMP0215613_RS09925 or ECMP0215613_RS29600 or WP_000855625.1 or ECMP0215613_RS04680 or ECMP0215613_RS11085 or ECMP0215613_RS26130 or ECMP0215613_RS22570).
- Acetaldehyde + Water + Nicotinamide adenine dinucleotide => Acetate + 2 proton + Nicotinamide adenine dinucleotide - reduced in the cytosol. Aldehyde Dehydrogenase (Acetaldehyde, NAD) (EC 1.2.1.3, 1.2.1.5), encoded by WP_000183978.1 or WP_000153502.1 or WP_000115957.1 or WP_001075711.1.
- Acetate + ATP + Coenzyme A => Acetyl-CoA + AMP + Diphosphate in the cytosol. Acetyl Coenzyme A Synthetase (EC 6.2.1.1), encoded by ECMP0215613_RS25095 or WP_000078239.1.
- S-Acetyldihydrolipoamide + Coenzyme A <=> Acetyl-CoA + dihydrolipoamide in the cytosol. pyruvate dehydrogenase (dihydrolipoamide) reversible (EC 2.3.1.12), encoded by ECMP0215613_RS03590.
- dihydrolipoamide + Nicotinamide adenine dinucleotide => proton + lipoamide + Nicotinamide adenine dinucleotide - reduced in the cytosol. pyruvate dehydrogenase (dihydrolipoamide dehydrogenase) (EC 1.8.1.4), encoded by ECMP0215613_RS03595 or ECMP0215613_RS03595 or ECMP0215613_RS04480.
- D-Glyceraldehyde + Water + Nicotinamide adenine dinucleotide => D-glycerate + 2 proton + Nicotinamide adenine dinucleotide - reduced in the cytosol. aldehyde dehydrogenase D glyceraldehyde NAD, encoded by WP_000183978.1 or WP_000153502.1 or WP_001075711.1 or WP_000115957.1.
- 6-Phospho-beta-D-glucosyl-(1,4)-D-glucose + Water => D-Glucose 6-phosphate + D-glucose in the cytosol. 6-phospho-beta-glucosidase (EC 3.2.1.86), encoded by (WP_000643236.1 or WP_000110312.1 or WP_000078722.1 or ECMP0215613_RS23270 or ECMP0215613_RS11380 or ECMP0215613_RS18145 or WP_000012613.1 or WP_001363803.1) or (WP_000012613.1 or ECMP0215613_RS18145 or WP_001363803.1 or WP_000643236.1 or ECMP0215613_RS23270 or WP_000078722.1 or WP_000110312.1 or ECMP0215613_RS11380).
- beta D-glucose <=> D-glucose in the cytosol. aldose 1-epimerase (glucose), reversible (EC 5.1.3.3), encoded by (WP_001315929.1 or ECMP0215613_RS06820) or ECMP0215613_RS06835.
- ATP + D-glucose => ADP + D-Glucose 6-phosphate + proton in the cytosol. Hexokinase (D-Glucose:ATP) (EC 2.7.1.1, 2.7.1.2), encoded by ECMP0215613_RS15330 or WP_000170349.1.
- D-Glycerate 2-phosphate <=> Water + Phosphoenolpyruvate in the cytosol. Enolase (EC 4.2.1.11), encoded by 1116137.3.3399_3.peg.
- ADP + proton + Phosphoenolpyruvate => ATP + Pyruvate in the cytosol. Pyruvate Kinase (EC 2.7.1.40), encoded by 1116137.3.2407_36.peg or 1116137.3.2590_36.peg.
- L-lactate + Nicotinamide adenine dinucleotide <=> proton + Nicotinamide adenine dinucleotide - reduced + Pyruvate in the cytosol. L-Lactate Dehydrogenase (EC 1.1.1.27), encoded by ECMP0215613_RS22665 or ECMP0215613_RS22665.
- ATP + Water + Pyruvate => AMP + 2 proton + Phosphoenolpyruvate + hydrogenphosphate in the cytosol. phosphoenolpyruvate synthase (EC 2.7.9.2), encoded by WP_001421449.1 or ECMP0215613_RS12335.
- ATP + D-Fructose 1-phosphate => ADP + D-Fructose 1,6-bisphosphate + proton in the cytosol. fructose-1-phosphate kinase (EC 2.7.1.56), encoded by (unknown gene and (ECMP0215613_RS14325 or WP_000091263.1)) or (ECMP0215613_RS06825 or WP_000053415.1).
- D-Glucose 1-phosphate + Water => D-glucose + hydrogenphosphate in the cytosol. Glucose-1-phosphatase, irreversible, encoded by ECMP0215613_RS08240.
- ATP + D-Glucose 1-phosphate + proton => ADP alpha-D-glucoside(2-) + Diphosphate in the cytosol. glucose-1-phosphate adenylyltransferase (EC 2.7.7.27), encoded by (ECMP0215613_RS21180 or WP_000253975.1) and unknown gene.
- ATP + beta D-glucose => ADP + beta-D-glucose 6-phosphate + proton in the cytosol. ATPD-glucose 6-phosphotransferase (EC 2.7.1.1), encoded by ECMP0215613_RS15330 or WP_000170349.1.
- 3-Phospho-D-erythronate <=> Water + Phosphoenol-4-deoxy-3-tetrulosonate in the cytosol. 3-Phospho-D-erythronate hydro-lyase, encoded by WP_001255609.1 or ECMP0215613_RS14770.
- ATP + D-Tagatose 6-phosphate => ADP + proton + D-Tagatose 1,6-biphosphate in the cytosol. Phosphofructokinase (EC 2.7.1.11), encoded by ((ECMP0215613_RS14325 or WP_000091263.1) and unknown gene) or ECMP0215613_RS24310 or (ECMP0215613_RS06825 or WP_000053415.1).

Genes: WP_001363803.1, WP_000012613.1, ECMP0215613_RS18145, ECMP0215613_RS11380, ECMP0215613_RS23270, WP_000078722.1, WP_000110312.1, WP_000643236.1, ECMP0215613_RS16830, ECMP0215613_RS25095, WP_000078239.1, ECMP0215613_RS08045, ECMP0215613_RS10345, WP_000775799.1, WP_000061766.1, ECMP0215613_RS09925, WP_000855625.1, ECMP0215613_RS29600, ECMP0215613_RS04680, ECMP0215613_RS26130, ECMP0215613_RS22570, ECMP0215613_RS11085, WP_000183978.1, WP_000153502.1, WP_000115957.1, WP_001075711.1, 1116137.3.3399_3.peg, 1116137.3.2757_4.peg, 1116137.3.3622_5.peg, 1116137.3.3632_10.peg, 1116137.3.4836_10.peg, 1116137.3.5156_8.peg, ECMP0215613_RS14325, WP_000091263.1, ECMP0215613_RS06825, WP_000053415.1, ECMP0215613_RS08240, ECMP0215613_RS24850, WP_000790009.1, WP_001315929.1, ECMP0215613_RS06820, ECMP0215613_RS06835, 1116137.3.2129_11.peg, ECMP0215613_RS21180, WP_000253975.1, ECMP0215613_RS15330, WP_000170349.1, ECMP0215613_RS22665, ECMP0215613_RS03590, ECMP0215613_RS03595, ECMP0215613_RS04480, WP_001255609.1, ECMP0215613_RS14770, 1116137.3.2457_23.peg, 1116137.3.4827_22.peg, ECMP0215613_RS24310, 1116137.3.4937_27.peg, 1116137.3.3623_30.peg, 1116137.3.1340_33.peg, 1116137.3.5412_33.peg, ECMP0215613_RS06450, WP_001295675.1, WP_001421449.1, ECMP0215613_RS12335, 1116137.3.2407_36.peg, 1116137.3.2590_36.peg, 1116137.3.4830_45.peg